acIB2-FNE-F8 (celawson87/reverseEcology): genome-scale metabolic model of an organism or community that the file does not name
File acIB2-FNE-F8.xml in the GitHub repository celawson87/reverseEcology.

The model has 573 reactions, 723 metabolites and 462 genes. Metabolites by compartment: cytosol 674, extracellular 49.
The model file names no subsystems; reactions are grouped by the subsystem or pathway that their identifiers have in BiGG, VMH, KEGG or MetaCyc, so a group may be only a fragment of its pathway.

Subsystems (reactions, genes):
- Reactions with no subsystem: 192, 101
- Transport: 55, 79
- Purine metabolism: 31, 28
- Fatty acid biosynthesis: 25, 13
- Pyrimidine metabolism: 23, 25
- Arginine and proline metabolism: 16, 18
- Glycine, serine and threonine metabolism: 15, 17
- Glycolysis / Gluconeogenesis: 12, 20
- Terpenoid backbone biosynthesis: 11, 10
- Histidine metabolism: 11, 13
- Alanine, aspartate and glutamate metabolism: 10, 19
- Pentose phosphate pathway: 10, 13
- Amino sugar and nucleotide sugar metabolism: 9, 15
- Cysteine and methionine metabolism: 9, 16
- Citrate cycle (TCA cycle): 9, 9
- Phenylalanine, tyrosine and tryptophan biosynthesis: 9, 10
- Galactose metabolism: 8, 11
- Pantothenate and CoA biosynthesis: 7, 6
- Streptomycin biosynthesis: 6, 13
- Ubiquinone and other terpenoid-quinone biosynthesis: 6, 8
- Nicotinate and nicotinamide metabolism: 6, 8
- Fatty acid elongation: 6, 1
- Valine, leucine and isoleucine degradation: 5, 2
- Peptidoglycan biosynthesis: 5, 4
- Starch and sucrose metabolism: 5, 12
- Lysine biosynthesis: 4, 5
- Pentose and glucuronate interconversions: 4, 6
- Pyruvate metabolism: 4, 4
- Carotenoid biosynthesis: 3, 2
- Fructose and mannose metabolism: 3, 6
- One carbon pool by folate: 3, 4
- Inositol phosphate metabolism: 3, 3
- Propanoate metabolism: 3, 2
- Vitamin B6 metabolism: 3, 4
- Glycerolipid metabolism: 3, 11
- Tyrosine metabolism: 3, 4
- Phenylalanine metabolism: 2, 3
- Valine, leucine and isoleucine biosynthesis: 2, 3
- D-Glutamine and D-glutamate metabolism: 2, 2
- Lipopolysaccharide biosynthesis: 2, 2
- Porphyrin and chlorophyll metabolism: 2, 3
- Carbon fixation in photosynthetic organisms: 2, 7
- long-chain fatty acid activation: 2, 3
- aerobic respiration I (cytochrome c): 2, 4
- Glyoxylate and dicarboxylate metabolism: 2, 3
- Thiamine metabolism: 1, 4
- pentose phosphate pathway (oxidative branch) I: 1, 1
- Methane metabolism: 1, 6
- Butanoate metabolism: 1, 3
- ophiobolin F biosynthesis: 1, 2
- Biosynthesis of siderophore group nonribosomal peptides: 1, 1
- Glutathione metabolism: 1, 5
- Ascorbate and aldarate metabolism: 1, 2
- Tryptophan metabolism: 1, 2
- Fatty Acid Degradation: 1, 1
- beta-Alanine metabolism: 1, 1
- Nitrogen metabolism: 1, 3
- superpathway of histidine, purine, and pyrimidine biosynthesis: 1, 2
- Folate biosynthesis: 1, 3
- enterobacterial common antigen biosynthesis: 1, 3
- rubber biosynthesis: 1, 1
- Carbon fixation pathways in prokaryotes: 1, 2
- (aminomethyl)phosphonate degradation: 1, 2